Oxidative phosphorylation in Homo sapiens
Subsystem of blankName (saracardoso/Metabolic_Models), a genome-scale metabolic model of Homo sapiens. It holds 10 reactions and 100 genes.

- H2O + PPi → H+ + 2 Pi in the endoplasmic reticulum. MAR03975 (EC 3.6.1.1), encoded by LHPP or PPA2 or PRUNE1 or PPA1. PMID 10542310, 16300924.
- H2O + PPi → H+ + 2 Pi in the cytosol. MAR03977 (EC 3.6.1.1), encoded by LHPP or PPA2 or PRUNE1 or PPA1. PMID 10542310, 16300924.
- H2O + PPi → H+ + 2 Pi in the peroxisome. MAR03979 (EC 3.6.1.1), encoded by LHPP or PPA2 or PRUNE1 or PPA1. PMID 10542310, 16300924.
- FADH2 + ubiquinone ⇌ FAD + ubiquinol in the mitochondria. MAR06911 (EC 1.5.5.1), encoded by ETFB or ETFA or SDHC or ETFDH.
- H2O + PPi → H+ + 2 Pi in the mitochondria. MAR06912 (EC 3.6.1.1), encoded by LHPP or PPA2 or PRUNE1 or PPA1. PMID 10542310, 16300924.
- ADP [mitochondria] + Pi [mitochondria] + 3 H+ [inner mitochondria] → ATP [mitochondria] + 2 H+ [mitochondria] + H2O [mitochondria]. MAR06916 (EC 3.6.1.3, 3.6.1.5, 3.6.3.1, 3.6.3.10, 3.6.3.14, 3.6.3.8, 3.6.3.9, 3.6.4.3, 3.6.4.4, 3.6.4.6, 3.6.4.12, 3.6.4.13), encoded by ATP5F1D and ATP5F1B and ATP5PB and ATP5F1E and ATP5MC2 and ATP5F1A and ATP5MC3 and ATP5PF and ATP5MJ and ATP5MC1 and ATP5F1C and ATP5MG and ATP5PD and ATP5ME and ATP5MK and MT-ATP6 and MT-ATP8 and ATP5MF and ATP5PO. PMID 2687158.
- 5 H+ [mitochondria] + NADH [mitochondria] + ubiquinone [mitochondria] → NAD+ [mitochondria] + ubiquinol [mitochondria] + 4 H+ [inner mitochondria]. MAR06921 (EC 1.6.5.3), encoded by NDUFAB1 and NDUFS1 and NDUFB4 and NDUFB2 and NDUFB7 and NDUFC1 and NDUFS8 and NDUFS7 and NDUFB3 and NDUFA8 and NDUFA1 and NDUFA5 and NDUFA10 and NDUFA2 and NDUFB5 and NDUFA9 and NDUFB10 and NDUFS6 and NDUFB11 and NDUFB9 and NDUFC2 and NDUFS2 and NDUFV3 and NDUFS4 and NDUFB6 and NDUFB8 and NDUFV1 and NDUFS5 and NDUFA3 and NDUFA11 and NDUFV2 and NDUFB1 and NDUFA12 and NDUFA6 and NDUFA13 and COXFA4 and MT-ND6 and MT-ND2 and MT-ND5 and MT-ND3 and MT-ND4 and MT-ND1 and MT-ND4L and NDUFS3. PMID 8443209.
- 4 ferrocytochrome C [mitochondria] + 8 H+ [mitochondria] + O2 [mitochondria] → 4 ferricytochrome C [mitochondria] + 2 H2O [mitochondria] + 4 H+ [inner mitochondria]. MAR06914 (EC 1.9.3.1), encoded by COX6A1 and COX7A2 and COX6B1 and COX7C and COX4I2 and COX4I1 and COX7B and COX5B and COX6A2 and COX6B2 and COX7A1 and COX6C and COX7B2 and COX8A and COX5A and COX8C and MT-CO2 and MT-CO1 and MT-CO3. PMID 3030416. Closed in the default model.
- 2 ferricytochrome C [mitochondria] + 2 H+ [mitochondria] + ubiquinol [mitochondria] → 2 ferrocytochrome C [mitochondria] + ubiquinone [mitochondria] + 4 H+ [inner mitochondria]. MAR06918 (EC 1.10.2.2), encoded by UQCRC1 and UQCR11 and UQCRC2 and UQCRB and UQCRQ and UQCRFS1 and UQCRH and CYC1 and UQCR10 and MT-CYB. PMID 459885.
- 4 ferrocytochrome C [mitochondria] + 7.92 H+ [mitochondria] + O2 [mitochondria] → 4 ferricytochrome C [mitochondria] + 1.96 H2O [mitochondria] + 0.02 O2- [mitochondria] + 4 H+ [inner mitochondria]. CYOOm3i, encoded by COX6A1 and COX7A2 and COX6B1 and COX7C and COX4I2 and COX4I1 and COX7B and COX5B and COX6A2 and COX6B2 and COX7A1 and COX6C and COX7B2 and COX8A and COX5A and COX8C and MT-CO2 and MT-CO1 and MT-CO3.

Genes: LHPP, PPA2, PRUNE1, PPA1, ETFB, ETFA, SDHC, ETFDH, COX6A1, COX7A2, COX6B1, COX7C, COX4I2, COX4I1, COX7B, COX5B, COX6A2, COX6B2, COX7A1, COX6C, COX7B2, COX8A, COX5A, COX8C, MT-CO2, MT-CO1, MT-CO3, ATP5F1D, ATP5F1B, ATP5PB, ATP5F1E, ATP5MC2, ATP5F1A, ATP5MC3, ATP5PF, ATP5MJ, ATP5MC1, ATP5F1C, ATP5MG, ATP5PD, ATP5ME, ATP5MK, MT-ATP6, MT-ATP8, ATP5MF, ATP5PO, UQCRC1, UQCR11, UQCRC2, UQCRB, UQCRQ, UQCRFS1, UQCRH, CYC1, UQCR10, MT-CYB, NDUFAB1, NDUFS1, NDUFB4, NDUFB2, NDUFB7, NDUFC1, NDUFS8, NDUFS7, NDUFB3, NDUFA8, NDUFA1, NDUFA5, NDUFA10, NDUFA2, NDUFB5, NDUFA9, NDUFB10, NDUFS6, NDUFB11, NDUFB9, NDUFC2, NDUFS2, NDUFV3, NDUFS4, NDUFB6, NDUFB8, NDUFV1, NDUFS5, NDUFA3, NDUFA11, NDUFV2, NDUFB1, NDUFA12, NDUFA6, NDUFA13, COXFA4, MT-ND6, MT-ND2, MT-ND5, MT-ND3, MT-ND4, MT-ND1, MT-ND4L, NDUFS3